Model Exported from COBRA Toolbox (emilpaulitz/PCM): MetaCyc:L-arginine degradation I (arginase pathway)
Organism: an organism or community that the file does not name
4 reactions and 1 gene.

reaction | equation | compartment | EC | gene rule | PMID
R00551: L-arginine amidinohydrolase | H2O, water + L-Arginine + 0.00931979 prot_Q9ZPF5 -> L-Ornithine + Urea | chloroplast | 3.5.3.1 | At4g08870 | -
R00551_REV: L-arginine amidinohydrolase (reversible) | L-Ornithine + Urea + 0.00931979 prot_Q9ZPF5 -> H2O, water + L-Arginine | chloroplast | 3.5.3.1 | At4g08870 | -
R00667: L-ornithine:2-oxo-acid aminotransferase | alpha-Ketoglutarate, 2-Oxoglutarate + L-Ornithine + H+, proton + 0.448643 prot_standard -> Glutamate + L-glutamic | chloroplast | 2.6.1.13 | - | -
R00667_REV: L-ornithine:2-oxo-acid aminotransferase (reversible) | Glutamate + L-glutamic + 0.448643 prot_standard -> alpha-Ketoglutarate, 2-Oxoglutarate + L-Ornithine + H+, proton | chloroplast | 2.6.1.13 | - | -